De Novo Triacylglycerol Biosynthesis TG(a-21:0/i-19:0/i-19:0) (SMP0106945, PW107986)

Organism: Rattus norvegicus
Category: Metabolic

Steps
1. NADH + Dihydroxyacetone phosphate + Hydrogen Ion => NAD + Glycerol 3-phosphate; catalyst: Glycerol-3-phosphate dehydrogenase [NAD(+)], cytoplasmic (Gpd1l)
2. Anteisoheneicosanoyl-CoA + Glycerol 3-phosphate => Coenzyme A + LPA(a-21:0/0:0); catalyst: Glycerol-3-phosphate acyltransferase 2, mitochondrial (Gpat2)
3. Transport: LPA(a-21:0/0:0) [Mitochondrial Outer Membrane] => LPA(a-21:0/0:0) [Endoplasmic Reticulum Membrane]
4. Isononadecanoyl-CoA + LPA(a-21:0/0:0) => Coenzyme A + PA(a-21:0/i-19:0); catalyst: 1-acylglycerol-3-phosphate O-acyltransferase 1
5. Water + PA(a-21:0/i-19:0) => DG(a-21:0/i-19:0/0:0) + Phosphate; catalyst: Lipin 2
6. DG(a-21:0/i-19:0/0:0) + Isononadecanoyl-CoA => Coenzyme A + TG(a-21:0/i-19:0/i-19:0); catalyst: Diacylglycerol O-acyltransferase (Dgat1)

Linked pathways
Glycolysis via Dihydroxyacetone phosphate

Proteins
Glycerol-3-phosphate dehydrogenase [NAD(+)] (Gpd1l, D3ZAP9); Glycerol-3-phosphate acyltransferase 2, mitochondrial (Gpat2, D3ZI76); 1-acylglycerol-3-phosphate O-acyltransferase 1; Lipin 2; Diacylglycerol O-acyltransferase 1 (Dgat1, Q9ERM3)

Metabolites
Anteisoheneicosanoyl-CoA; Coenzyme A; DG(a-21:0/i-19:0/0:0); Dihydroxyacetone phosphate; Glycerol 3-phosphate; Hydrogen Ion; Isononadecanoyl-CoA; LPA(a-21:0/0:0); NAD; NADH; PA(a-21:0/i-19:0); Phosphate; TG(a-21:0/i-19:0/i-19:0); Water

Description
A triglyceride (TG, triacylglycerol, TAG, or triacylglyceride) is an ester derived from glycerol and three fatty acids. Triglycerides are the main constituents of body fat in humans and other animals, as well as vegetable fat. They are also present in the blood to enable the bidirectional transference of adipose fat and blood glucose from the liver, and are a major component of human skin oils (Wikipedia). De novo biosynthesis of triglycerides is also known as the phosphatidic acid pathway, and it is mainly associated with the liver and adipose tissue. All membrane-localized enzymes are coloured dark green in the image. First, dihydroxyacetone phosphate (or glycerone phosphate) from glycolysis is used by the cytosolic enzyme glycerol-3-phosphate dehydrogenase [NAD(+)] to synthesize sn-glycerol 3-phosphate. Second, the mitochondrial outer membrane enzyme glycerol-3-phosphate acyltransferase esterifies an acyl-group to the sn-1 position of sn-glycerol 3-phosphate to form 1-acyl-sn-glycerol 3-phosphate (lysophosphatidic acid or LPA). The next three steps are localized to the endoplasmic reticulum membrane. The enzyme 1-acyl-sn-glycerol-3-phosphate acyltransferase converts LPA into phosphatidic acid (1,2-diacyl-sn-glycerol 3-phosphate) by esterifying an acyl-group to the sn-2 position of the glycerol backbone. Next, magnesium-dependent phosphatidate phosphatase catalyzes the conversion of phosphatidic acid into diacylglycerol. Last, the enzyme diacylglycerol O-acyltransferase synthesizes triacylglycerol from diacylglycerol and a fatty acyl-CoA.